One subsystem of AGORA2 Roseburia intestinalis XB6B4, a genome-scale metabolic model of Roseburia intestinalis XB6B4, version 2.01: 12 reactions and 14 genes.

1. 4-amino-5-hydroxymethyl-2-methylpyrimidine synthetase
   5-amino-1-(5-phospho-D-ribosyl)imidazole + H2O -> 4-Amino-5-hydroxymethyl-2-methylpyrimidine + glycolaldehyde + 0.5 O2 + phosphate  (cytosol)
   Genes: RO1_22500
   MetaNetX MNXR80464

2. hydroxymethylpyrimidine kinase (ATP), EC 2.7.1.49
   4-Amino-5-hydroxymethyl-2-methylpyrimidine + ATP -> 4-Amino-2-methyl-5-phosphomethylpyrimidine + ADP + H+  (cytosol)
   Genes: RO1_10530
   MetaNetX MNXR2985

3. phosphomethylpyrimidine kinase, EC 2.7.4.7
   4-Amino-2-methyl-5-phosphomethylpyrimidine + ATP -> 2-Methyl-4-amino-5-hydroxymethylpyrimidine diphosphate + ADP  (cytosol)
   Genes: 718255.3.2254_18.peg
   MetaNetX MNXR69768

4. thiamine-phosphate diphosphorylase, EC 2.5.1.3
   2-Methyl-4-amino-5-hydroxymethylpyrimidine diphosphate + 4-Methyl-5-(2-phosphoethyl)-thiazole + H+ -> Diphosphate + Thiamin monophosphate  (cytosol)
   Genes: RO1_02400
   MetaNetX MNXR55960

5. Thiamine-phosphate diphosphorylase
   2-Methyl-4-amino-5-hydroxymethylpyrimidine diphosphate + 4-Methyl-5-[2-(phosphonooxy)ethyl]-1,3-thiazole-2-carboxylate + 2 H+ <-> CO2 + Diphosphate + Thiamin monophosphate  (cytosol)
   Genes: 718255.3.155_5.peg

6. 4-amino-2-methyl-5-phosphomethylpyrimidine synthetase
   5-amino-1-(5-phospho-D-ribosyl)imidazole + H2O + NAD+ -> 4-Amino-2-methyl-5-phosphomethylpyrimidine + 2 Formate + 3 H+ + NADH  (cytosol)
   MetaNetX MNXR68362

7. 4-amino-2-methyl-5-phosphomethylpyrimidine synthetase
   5-amino-1-(5-phospho-D-ribosyl)imidazole + S-Adenosyl-L-methionine -> 4-Amino-2-methyl-5-phosphomethylpyrimidine + carbon monoxide + 5-Deoxyadenosine + Formate + 2 H+ + L-methionine  (cytosol)
   Genes: 718255.3.3414_16.peg

8. hydroxyethylthiazole kinase, EC 2.7.1.50
   4-Methyl-5-(2-hydroxyethyl)-thiazole + ATP -> 4-Methyl-5-(2-phosphoethyl)-thiazole + ADP + H+  (cytosol)
   Genes: RO1_02410
   MetaNetX MNXR2946

9. tRNA uracil 4-sulfurtransferase
   Adenylyl-[ThiS protein] + S-sulfanylcysteine-[IscS protein] + NADPH <-> AMP + HS-[IscS protein] + NADP+ + Thiocarboxy-[ThiS protein]  (cytosol)
   Genes: 718255.3.3467_15.peg

10. Thiazole synthase
   1-deoxy-D-xylulose 5-phosphate + Iminoglycine + Thiocarboxy-[ThiS protein] <-> 2-[(2R,5Z)-2-Carboxy-4-methylthiazol-5(2H)-ylidene]ethyl phosphate + 2 H2O + H+ + [ThiS protein]  (cytosol)
   Genes: 718255.3.2463.peg

11. thiazole phosphate synthesis
   ATP + L-cysteine + 1-deoxy-D-xylulose 5-phosphate + L-tyrosine -> 4-Hydroxy-benzyl alcohol + 4-Methyl-5-(2-phosphoethyl)-thiazole + L-alanine + AMP + CO2 + H2O + H+ + Diphosphate  (cytosol)
   Genes: unknown gene and (RO1_42530 or RO1_07430 or RO1_42280) and unknown gene and RO1_41740 and unknown genes
   MetaNetX MNXR69971

12. Thiamin Pyrophosphokinase (Ec 2.7.6.2)
   ATP + Thiamin -> AMP + H+ + Thiamine diphosphate  (cytosol)
   Genes: RO1_39470
   KEGG R00619; MetaNetX MNXR104886

Genes: RO1_22500, 718255.3.3414_16.peg, 718255.3.2463.peg, RO1_02410, RO1_10530, 718255.3.2254_18.peg, 718255.3.3467_15.peg, RO1_42530, RO1_07430, RO1_42280, RO1_41740, RO1_39470, RO1_02400, 718255.3.155_5.peg

Subsystem: Thiamine metabolism